iMM904 (lolmomarchal/BMI_206_project): Transport, Golgi Apparatus
Organism: Saccharomyces cerevisiae S288C
6 reactions and 2 genes.

1. CO2 Golgi transport
   CO2 [cytosol] <=> CO2 [Golgi apparatus]

2. GDP mannose antiport, EC 2.4.1.83
   GDP-alpha-D-mannose(2-) [cytosol] + guanosine 5'-monophosphate(2-) [Golgi apparatus] => guanosine 5'-monophosphate(2-) [cytosol] + GDP-alpha-D-mannose(2-) [Golgi apparatus]
   Genes: VRG4 [YGL225W]

3. GDP Golgi transport via proton anitport
   hydron [cytosol] + GDP(3-) [Golgi apparatus] <=> GDP(3-) [cytosol] + hydron [Golgi apparatus]

4. phosphatidylethanolamine Golgi transport yeast specific
   Phosphatidylethanolamine yeast specific [cytosol] <=> Phosphatidylethanolamine yeast specific [Golgi apparatus]

5. phosphatidylserine Golgi transport yeast specific
   Phosphatidylserine yeast specific [cytosol] <=> Phosphatidylserine yeast specific [Golgi apparatus]

6. UDPgalactose transport Golgi apparatus
   UDP-alpha-D-galactose(2-) [cytosol] => UDP-alpha-D-galactose(2-) [Golgi apparatus]
   Genes: HUT1 [YPL244C]